Propanoate metabolism in Mycobacterium africanum (strain GM041182)
Subsystem of Path2Models BMID000000140384, a genome-scale metabolic model of Mycobacterium africanum (strain GM041182). It holds 20 reactions and 52 genes.
The model assigns no subsystems; reactions are grouped by the KEGG pathway of their KEGG reaction, so a group may be only a fragment of its pathway. Arrows are two-way because the pipeline did not curate directions.

1. Acetyl-CoA:acetyl-CoA C-acetyltransferase (MNXR341_i), EC 2.3.1.16, 2.3.1.9
   CoA + acetoacetyl-CoA(4-) <=> 2 acetyl-CoA(4-)  (intracellular)
   Genes: MAF_02440 or MAF_08680 or MAF_09230 or MAF_10870 or MAF_11520 or MAF_13470 or MAF_18890 or MAF_35350 or MAF_35580 or MAF_35680

2. 3-Oxopropanoate:NAD+ oxidoreductase (decarboxylating, CoA-acetylating) (MNXR3607_i), EC 1.2.1.-, 1.2.1.18, 1.2.1.27
   CoA + 3-oxopropanoate + NAD(+) <=> NADH(2-) + CO(2) + acetyl-CoA(4-)  (intracellular)
   Genes: MAF_07640

3. 3-Oxopropanoate:NADP+ oxidoreductase (decarboxylating, CoA-acetylating) (MNXR5704_i), EC 1.2.1.-, 1.2.1.18
   CO(2) + acetyl-CoA(4-) + NADPH <=> CoA + 3-oxopropanoate + NADP(+)  (intracellular)
   Genes: MAF_07640

4. beta-alanine:2-oxoglutarate aminotransferase (MNXR32735_i), EC 2.6.1.19, 2.6.1.55
   3-oxopropanoate + L-glutamate <=> beta-alanine zwitterion + 2-oxoglutarate  (intracellular)
   Genes: MAF_26060

5. L-Alanine:3-oxopropanoate aminotransferase (MNXR738_i), EC 2.6.1.18
   3-oxopropanoate + L-alanine zwitterion <=> beta-alanine zwitterion + pyruvate  (intracellular)
   Genes: MAF_26060

6. 3-oxopropanoate:NADP+ oxidoreductase (CoA-malonylating) (MNXR8994_i), EC 1.2.1.-, 1.2.1.18, 1.2.1.75
   H(+) + malonyl-CoA(5-) + NADPH <=> CoA + 3-oxopropanoate + NADP(+)  (intracellular)
   Genes: MAF_07640

7. Acetyl-CoA:carbon-dioxide ligase (ADP-forming) (MNXR358_i), EC 6.4.1.2
   H(+) + malonyl-CoA(5-) + ADP + phosphate <=> acetyl-CoA(4-) + ATP + bicarbonate  (intracellular)
   Genes: MAF_09130 or MAF_25160 or MAF_32960

8. Propanoyl-CoA:carbon-dioxide ligase (ADP-forming) (MNXR4384_i), EC 6.4.1.3
   H(+) + (S)-methylmalonyl-CoA(5-) + ADP + phosphate <=> ATP + bicarbonate + propionyl-CoA(4-)  (intracellular)
   Genes: MAF_09820 or MAF_32910

9. (S)-Methylmalonate semialdehyde:NAD+ oxidoreductase (CoA-propanoylating) (MNXR3609_i), EC 1.2.1.27
   CoA + NAD(+) + (S)-methylmalonate semialdehyde <=> NADH(2-) + CO(2) + propionyl-CoA(4-)  (intracellular)
   Genes: MAF_07640

10. 3-Oxopropanoate:NAD+ oxidoreductase (decarboxylating, CoA-acetylating) (MNXR15324_i), EC 1.2.1.18
   H(+) + NADH(2-) + (R)-methylmalonyl-CoA(5-) <=> CoA + NAD(+) + (S)-methylmalonate semialdehyde  (intracellular)
   Genes: MAF_07640

11. Propane-1,3-diol:NAD+ 1-oxidoreductase (MNXR15038_i), EC 1.1.1.1, 1.1.1.202
   H(+) + NADH(2-) + propanal <=> propan-1-ol + NAD(+)  (intracellular)
   Genes: MetaCyc_GJCK_3116_MONOMER or MetaCyc_GJCK_164_MONOMER or MetaCyc_GJCK_778_MONOMER or MetaCyc_GJCK_1573_MONOMER or MetaCyc_GJCK_1900_MONOMER

12. propanoyl-CoA:phosphate propanoyltransferase (MNXR4501_i), EC 2.3.1.8, 2.3.1.n10
   CoA + propanoyl phosphate <=> propionyl-CoA(4-) + phosphate  (intracellular)
   Genes: MAF_04100

13. Propionyladenylate:CoA propionyltransferase (MNXR5630_i), EC 6.2.1.1, 6.2.1.17
   H(+) + AMP + propionyl-CoA(4-) <=> CoA + propanoyl-AMP(1-)  (intracellular)
   Genes: MAF_36740

14. ATP:propanoate adenylyltransferase (MNXR5887_i), EC 2.8.3.1, 6.2.1.1, 6.2.1.17
   H(+) + ATP + propionate <=> diphosphate(3-) + propanoyl-AMP(1-)  (intracellular)
   Genes: MAF_36740

15. 3-Hydroxypropionyl-CoA hydro-lyase (MNXR4458_i), EC 4.2.1.116, 4.2.1.17
   H2O + acryloyl-CoA(4-) <=> 3-hydroxypropanoyl-CoA(4-)  (intracellular)
   Genes: MAF_04580 or MAF_06390 or MAF_06820 or MAF_06840 or MAF_08690 or MAF_09140 or MAF_09800 or MAF_10830 or MAF_10840 or MAF_11580 or MAF_11590 or MAF_14940 or MAF_19580 or MAF_25010 or MAF_26830 or MAF_28360 or MAF_30460 or MAF_33880 or MAF_33890 or MAF_35280 or MAF_35620 or MAF_37890

16. 2-Hydroxybutane-1,2,3-tricarboxylate hydro-lyase (MNXR3440_i), EC 4.2.1.79
   (2R,3S)-2-methylcitrate <=> (Z)-but-2-ene-1,2,3-tricarboxylate + H2O  (intracellular)
   Genes: MAF_11460

17. ATP:propanoate phosphotransferase (MNXR4375_i), EC 2.7.2.1, 2.7.2.15
   ATP + propionate <=> propanoyl phosphate + ADP  (intracellular)
   Genes: MAF_04110

18. Succinate:CoA ligase (ADP-forming) (MNXR4958_i), EC 6.2.1.4, 6.2.1.5
   ADP + phosphate + succinyl-CoA(5-) <=> CoA + succinate(2-) + ATP  (intracellular)
   Genes: MAF_09600 or MAF_09610

19. Succinate:CoA ligase (GDP-forming) (MNXR55927_i), EC 6.2.1.4
   H(+) + CoA + succinate(2-) + GTP <=> GDP(2-) + phosphate + succinyl-CoA(5-)  (intracellular)
   Genes: MAF_09600 or MAF_09610

20. (R)-Methylmalonyl-CoA CoA-carbonylmutase (MNXR3604_i), EC 5.4.99.2
   succinyl-CoA(5-) <=> (R)-methylmalonyl-CoA(5-)  (intracellular)
   Genes: MAF_15160 or MAF_15170